One subsystem of AGORA2 Bacillus thuringiensis serovar kurstaki str T03a001, a genome-scale metabolic model of Bacillus thuringiensis serovar kurstaki str T03a001, version 2.01: 4 reactions and 3 genes.

reaction | equation | compartment | EC | gene rule | PMID
Aminobutyraldehyde Dehydrogenase | 4-Aminobutanal + H2O + NAD+ → 4-Aminobutanoate + 2 H+ + NADH | cytosol | 1.2.1.-, 1.2.1.19, 1.2.1.3 | BTHUR0006_RS06400 or BTHUR0006_RS16715 | -
4-Aminobutyraldehyde:nad[c]+ oxidoreductase | 4-Aminobutanal + H2O + NADP+ ⇌ 4-Aminobutanoate + 2 H+ + NADPH | cytosol | 1.2.1.3 | BTHUR0006_RS16715 or BTHUR0006_RS06400 | -
Aspartate 1-Decarboxylase | L-aspartate + H+ → beta-alanine + CO2 | cytosol | 4.1.1.11, 4.1.1.15 | 527023.3.3845.peg | -
Beta-Aminopropion Aldehyde:NAD+ Oxidoreductase | beta-Aminopropion aldehyde + H2O + NAD+ → beta-alanine + 2 H+ + NADH | cytosol | - | BTHUR0006_RS16715 or BTHUR0006_RS06400 | -

Subsystem: Beta-alanine metabolism